Pathway: Glycine, serine and threonine metabolism - Paenibacillus sp. FSL R7-0331
KEGG pathway paee00260
Organism: Paenibacillus sp. FSL R7-0331 (Prokaryotes > Bacteria > Bacilli > Paenibacillus)
Genes are placed on KEGG's reference pathway by orthology. The organism may not use every step.
Class: Metabolism > Amino acid metabolism

Threonine biosynthesis, aspartate => homoserine => threonine (module M00018, complete in this genome)
(1) L-Aspartate => 4-Phospho-L-aspartate. ATP + L-Aspartate <=> ADP + 4-Phospho-L-aspartate (R00480, EC 2.7.2.4). Catalysed by aspartate kinase: R70331_18220, R70331_21440.
(2) 4-Phospho-L-aspartate => L-Aspartate 4-semialdehyde. L-Aspartate 4-semialdehyde + Orthophosphate + NADP+ <=> 4-Phospho-L-aspartate + NADPH + H+ (R02291, EC 1.2.1.11). Catalysed by aspartate-semialdehyde dehydrogenase: R70331_13460.
(3) L-Aspartate 4-semialdehyde <=> L-Homoserine. L-Homoserine + NAD+ <=> L-Aspartate 4-semialdehyde + NADH + H+ (R01773, EC 1.1.1.3). Catalysed by homoserine dehydrogenase: R70331_24570. Alternatively: L-Homoserine + NADP+ <=> L-Aspartate 4-semialdehyde + NADPH + H+ (R01775, EC 1.1.1.3). Catalysed by homoserine dehydrogenase: R70331_24570.
(4) L-Homoserine => O-Phospho-L-homoserine. ATP + L-Homoserine <=> ADP + O-Phospho-L-homoserine (R01771, EC 2.7.1.39). Catalysed by homoserine kinase: R70331_24565; homoserine kinase type II: R70331_22110.
(5) O-Phospho-L-homoserine => L-Threonine. O-Phospho-L-homoserine + H2O <=> L-Threonine + Orthophosphate (R01466, EC 4.2.3.1). Catalysed by threonine synthase: R70331_03935.

Serine biosynthesis, glycerate-3P => serine (module M00020, complete in this genome)
(1) 3-Phospho-D-glycerate <=> 3-Phosphonooxypyruvate. 3-Phospho-D-glycerate + NAD+ <=> 3-Phosphonooxypyruvate + NADH + H+ (R01513, EC 1.1.1.95). Catalysed by D-3-phosphoglycerate dehydrogenase / 2-oxoglutarate reductase: R70331_20565.
(2) 3-Phosphonooxypyruvate <=> O-Phospho-L-serine. O-Phospho-L-serine + 2-Oxoglutarate <=> 3-Phosphonooxypyruvate + L-Glutamate (R04173, EC 2.6.1.52). Catalysed by phosphoserine aminotransferase: R70331_09435.
(3) O-Phospho-L-serine => L-Serine. O-Phospho-L-serine + H2O <=> L-Serine + Orthophosphate (R00582, EC 3.1.3.3). Catalysed by phosphoserine phosphatase: R70331_17190.

Glycine cleavage system (module M00621, complete in this genome)
(1) Glycine + Lipoylprotein <=> [Protein]-S8-aminomethyldihydrolipoyllysine + CO2 (R03425, EC 1.4.4.2). Catalysed by glycine cleavage system P protein (glycine dehydrogenase) subunit 1: R70331_28895; glycine cleavage system P protein (glycine dehydrogenase) subunit 2: R70331_28900.
(2) [Protein]-S8-aminomethyldihydrolipoyllysine + Tetrahydrofolate <=> Dihydrolipoylprotein + 5,10-Methylenetetrahydrofolate + Ammonia (R04125, EC 2.1.2.10). Catalysed by glycine cleavage system T protein (aminomethyltransferase): R70331_28890.
(3) Dihydrolipoylprotein => Lipoylprotein. Dihydrolipoylprotein + NAD+ <=> Lipoylprotein + NADH + H+ (R03815, EC 1.8.1.4). Catalysed by dihydrolipoyl dehydrogenase: R70331_17065, R70331_21175.
(4) From the substrate of step 2: Glycine + Tetrahydrofolate => Ammonia + 5,10-Methylenetetrahydrofolate. Glycine + Tetrahydrofolate + NAD+ <=> 5,10-Methylenetetrahydrofolate + Ammonia + CO2 + NADH + H+ (R01221, EC 1.4.1.27). Catalysed by glycine cleavage system P protein (glycine dehydrogenase) subunit 1: R70331_28895; glycine cleavage system P protein (glycine dehydrogenase) subunit 2: R70331_28900; dihydrolipoyl dehydrogenase: R70331_17065, R70331_21175; glycine cleavage system T protein (aminomethyltransferase): R70331_28890; glycine cleavage system H protein: R70331_28885.

Betaine degradation, bacteria, betaine => pyruvate (module M00975, partly present)
(1) Betaine => N,N-Dimethylglycine. Reaction R13016. No gene is listed for this step.
(2) N,N-Dimethylglycine => Sarcosine. Reaction R01564 or R01565 or R13028. No gene is listed for this step.
(3) Sarcosine => Glycine. Sarcosine + H2O + Oxygen <=> Glycine + Formaldehyde + Hydrogen peroxide (R00610, EC 1.5.3.1). Catalysed by sarcosine oxidase: R70331_06745.
(4) Glycine <=> L-Serine. 5,10-Methylenetetrahydrofolate + Glycine + H2O <=> Tetrahydrofolate + L-Serine (R00945, EC 2.1.2.1). Catalysed by glycine hydroxymethyltransferase: R70331_29395.
(5) L-Serine => Pyruvate. L-Serine <=> Pyruvate + Ammonia (R00220, EC 4.3.1.17, 4.3.1.19). Catalysed by L-serine dehydratase: R70331_01930, R70331_01935; threonine dehydratase: R70331_03025.

Further reactions
  Glycine <=> Glyoxylate. Glycine + 2-Oxoglutarate <=> Glyoxylate + L-Glutamate (R00372, EC 2.6.1.44). Catalysed by alanine-glyoxylate transaminase / (R)-3-amino-2-methylpropionate-pyruvate transaminase: R70331_02200.
  L-Threonine => 2-Oxobutanoate. L-Threonine <=> 2-Oxobutanoate + Ammonia (R00996, EC 4.3.1.19). Catalysed by threonine dehydratase: R70331_03025.
  L-Serine => Phosphatidylserine. CDP-diacylglycerol + L-Serine <=> CMP + Phosphatidylserine (R01800, EC 2.7.8.8). Catalysed by CDP-diacylglycerol---serine O-phosphatidyltransferase: R70331_16110, R70331_28625.
  L-Serine => L-Tryptophan. L-Serine + Indoleglycerol phosphate <=> L-Tryptophan + D-Glyceraldehyde 3-phosphate + H2O (R02722, EC 4.2.1.20). Catalysed by tryptophan synthase alpha chain: R70331_20345; tryptophan synthase beta chain: R70331_20350.
  D-Glycerate => 2-Phospho-D-glycerate. D-Glycerate + ATP <=> 2-Phospho-D-glycerate + ADP (R08572, EC 2.7.1.165). Catalysed by glycerate 2-kinase: R70331_05565.
  2-Phospho-D-glycerate <=> 3-Phospho-D-glycerate (R01518, EC 5.4.2.11, 5.4.2.12). Catalysed by 2,3-bisphosphoglycerate-dependent phosphoglycerate mutase: R70331_16810, gpmA (R70331_26075), R70331_28030; 2,3-bisphosphoglycerate-independent phosphoglycerate mutase: R70331_00900; 2,3-bisphosphoglycerate-dependent phosphoglycerate mutase: R70331_05160.

Modules complete in this genome
  Serine biosynthesis, glycerate-3P => serine (M00020)
  Threonine biosynthesis, aspartate => homoserine => threonine (M00018)
  Glycine cleavage system (M00621)
